One subsystem of AGORA2 Salmonella enterica subsp enterica serovar Enteritidis str 642044 4 1, a genome-scale metabolic model of Salmonella enterica subsp enterica serovar Enteritidis str 642044 4 1, version 2.01: 9 reactions and 16 genes.

1. 2-Dehydro-3-deoxy-L-arabinonate hydro-lyase, EC 4.2.1.43
   2-Dehydro-3-deoxy-L-pentonate -> 2,5-Dioxopentanoate + H2O  (cytosol)
   Genes: SEEE4441_RS38725 or WP_000048160.1

2. L-ascorbate 6-phosphate lactonase, EC 3.1.1.-
   L-ascorbate-6-phosphate + H2O -> 3-keto-L-gulonate-6-phosphate + H+  (cytosol)
   Genes: SEEE4441_RS31830

3. galactarate dehydratase, EC 4.2.1.42
   D-Galactarate -> 5-Dehydro-4-deoxy-D-glucarate + H2O  (cytosol)
   Genes: (SEEE4441_RS40720 or WP_000739136.1) or (SEEE4441_RS25580 or WP_000697848.1 or WP_000822143.1 or SEEE4441_RS38785 or SEEE4441_RS38830)

4. 5-Dehydro-4-deoxy-D-glucarate hydro-lyase (decarboxylating), irreversible
   5-Dehydro-4-deoxy-D-glucarate + H+ -> 2,5-Dioxopentanoate + CO2 + H2O  (cytosol)
   Genes: WP_000565913.1

5. 5-dehydro-4-deoxyglucarate aldolase, EC 4.1.2.20
   5-Dehydro-4-deoxy-D-glucarate -> 2-Hydroxy-3-oxopropanoate + Pyruvate  (cytosol)
   Genes: SEEE4441_RS40725

6. 2-dehydro-3-deoxyglucarate aldolase (EC 4.1.2.20)
   2-Hydroxy-3-oxopropanoate + Pyruvate <-> 2-Dehydro-3-deoxy-D-glucarate  (cytosol)
   Genes: SEEE4441_RS40725

7. glucarate dehydratase, EC 4.2.1.40
   D-glucarate(2-) -> 5-Dehydro-4-deoxy-D-glucarate + H2O  (cytosol)
   Genes: WP_071527107.1 or SEEE4441_RS39250 or WP_000107113.1

8. D-glucarate hydro-lyase, EC 4.2.1.40
   D-glucarate(2-) -> 2-Dehydro-3-deoxy-D-glucarate + H2O  (cytosol)
   Genes: WP_071527107.1 or WP_000107113.1 or SEEE4441_RS39250

9. L-Gulono-1,4-lactone lactonohydrolase
   L-gulono-1,4-lactone + H2O <-> L-gulonate + H+  (cytosol)
   Genes: WP_000560527.1

Subsystem: Ascorbate and aldarate metabolism